Reactions with no subsystem in an organism or community that the file does not name (part 2 of 2)
Subsystem of bin_101 (hariszaf/microbetag), a genome-scale metabolic model of an organism or community that the file does not name. It holds 204 reactions and 157 genes.

97. FACOAL170(anteiso), EC 6.2.1.3
   fa12 + ATP + CoA -> fa12coa + PPi + AMP  (cytosol)
   Genes: bin_101.peg.1090

98. anteisoheptadecanoyl-1-acylglycerol-3-phosphate O-acyltransferase, EC 2.3.1.51
   1-anteisoheptadecanoyl-sn-glycerol 3-phosphate + fa12coa -> 1,2-dianteisoheptadecanoyl-sn-glycerol 3-phosphate + CoA + H+  (cytosol)
   Genes: bin_101.peg.1462

99. anteisoheptadecanoyl-phosphatidate cytidylyltransferase, EC 2.7.7.41
   CTP + 1,2-dianteisoheptadecanoyl-sn-glycerol 3-phosphate -> CDP-1,2-dianteisoheptadecanoylglycerol + PPi + H+  (cytosol)
   Genes: bin_101.peg.1433

100. Protein biosynthesis
   -> Protein biosynthesis  (cytosol)
   Genes: bin_101.peg.413 or bin_101.peg.1005 or bin_101.peg.1002 or (bin_101.peg.552 and bin_101.peg.1416 and bin_101.peg.132 and bin_101.peg.141 and bin_101.peg.448 and bin_101.peg.784 and bin_101.peg.1003 and bin_101.peg.615 and bin_101.peg.134 and bin_101.peg.602 and bin_101.peg.1899 and bin_101.peg.605 and bin_101.peg.139 and bin_101.peg.1665 and bin_101.peg.595 and bin_101.peg.1303 and bin_101.peg.1152 and bin_101.peg.611 and bin_101.peg.431 and bin_101.peg.138 and bin_101.peg.614 and bin_101.peg.619 and bin_101.peg.378 and bin_101.peg.1312 and bin_101.peg.618 and bin_101.peg.1436 and bin_101.peg.249 and bin_101.peg.769 and bin_101.peg.608 and bin_101.peg.877 and bin_101.peg.649 and bin_101.peg.1504 and bin_101.peg.616 and bin_101.peg.606 and bin_101.peg.1315 and bin_101.peg.600 and bin_101.peg.656 and bin_101.peg.617 and bin_101.peg.1851 and bin_101.peg.1540 and bin_101.peg.612 and bin_101.peg.1904 and bin_101.peg.561 and bin_101.peg.609 and bin_101.peg.660 and bin_101.peg.1004 and bin_101.peg.603 and bin_101.peg.140 and bin_101.peg.1343 and bin_101.peg.604 and bin_101.peg.621 and bin_101.peg.459 and bin_101.peg.280 and bin_101.peg.601 and bin_101.peg.591 and bin_101.peg.593 and (bin_101.peg.1082 or bin_101.peg.1279) and bin_101.peg.1302 and bin_101.peg.908 and bin_101.peg.622 and bin_101.peg.1787 and bin_101.peg.594 and bin_101.peg.493 and bin_101.peg.610 and bin_101.peg.133 and bin_101.peg.607) or bin_101.peg.873

101. 14-methyl-3-oxo-pentadecanoyl-ACP:NADP+ oxidoreductase, EC 1.1.1.0
   14-methyl-3-oxo-pentadecanoyl-ACP + NADPH + H+ <-> 14-methyl-3-hydroxy-pentadecanoyl-ACP + NADP  (cytosol)
   Genes: bin_101.peg.1838 or bin_101.peg.825

102. 6-methyl-3-oxo-octanoyl-ACP:NADP+ oxidoreductase, EC 1.1.1.0
   6-methyl-3-oxo-octanoyl-ACP + NADPH + H+ <-> 6-methyl-3-hydroxy-octanoyl-ACP + NADP  (cytosol)
   Genes: bin_101.peg.1838 or bin_101.peg.825

103. N-Acetyl-D-glucosamine(anhydrous)N-Acetylmuramyl-tripeptide amidase
   N-Acetyl-D-glucosamine(anhydrous)N-Acetylmuramyl-tripeptide + H2O <-> L-alanine-D-glutamate-meso-2,6-diaminoheptanedioate + N-Acetyl-D-glucosamine(anhydrous)N-Acetylmuramic acid  (cytosol)
   Genes: bin_101.peg.581 or bin_101.peg.70

104. anhydrous-N-Acetylmuramyl-tripeptide amidase
   1,6-anhydrous-N-Acetylmuramyl-tripeptide + H2O <-> L-alanine-D-glutamate-meso-2,6-diaminoheptanedioate + 1,6-anhydrous-N-Acetylmuramate  (cytosol)
   Genes: bin_101.peg.581 or bin_101.peg.70

105. 1,6-anhydrous-N-Acetylmuramate kinase
   1,6-anhydrous-N-Acetylmuramate + H2O + ATP -> MurNAc 6-phosphate + ADP  (cytosol)
   Genes: bin_101.peg.710

106. anhydrous-N-Acetylmuramyl-tetrapeptide amidase
   1,6-anhydrous-N-Acetylmuramyl-tetrapeptide + H2O <-> L-alanine-D-glutamate-meso-2,6-diaminoheptanedioate-D-alanine + 1,6-anhydrous-N-Acetylmuramate  (cytosol)
   Genes: bin_101.peg.581 or bin_101.peg.70

107. N-Acetyl-D-glucosamine(anhydrous)N-Acetylmuramyl-tetrapeptide amidase
   N-Acetyl-D-glucosamine(anhydrous)N-Acetylmuramyl-tetrapeptide + H2O <-> L-alanine-D-glutamate-meso-2,6-diaminoheptanedioate-D-alanine + N-Acetyl-D-glucosamine(anhydrous)N-Acetylmuramic acid  (cytosol)
   Genes: bin_101.peg.581 or bin_101.peg.70

108. 12-methyl-3-oxo-tetra-decanoyl-ACP:NADP+ oxidoreductase, EC 1.1.1.0
   12-methyl-3-oxo-tetra-decanoyl-ACP + NADPH + H+ <-> 12-methyl-3-hydroxy-tetra-decanoyl-ACP + NADP  (cytosol)
   Genes: bin_101.peg.1838 or bin_101.peg.825

109. 14-methyl-3-oxo-hexa-decanoyl-ACP:NADP+ oxidoreductase, EC 1.1.1.0
   14-methyl-3-oxo-hexa-decanoyl-ACP + NADPH + H+ <-> NADP + 14-methyl-3-hydroxy-hexa-decanoyl-ACP  (cytosol)
   Genes: bin_101.peg.1838 or bin_101.peg.825

110. 14-methyl-3-hydroxy-hexa-decanoyl-ACP hydro-lyase, EC 4.2.1.0
   14-methyl-3-hydroxy-hexa-decanoyl-ACP <-> 14-methyl-trans-hexa-dec-2-enoyl-ACP + H2O  (cytosol)
   Genes: bin_101.peg.83

111. 14-methyl-trans-hexa-dec-2-enoyl-ACP:NAD+ oxidoreductase (A-specific), EC 1.3.1.0
   NADH + H+ + 14-methyl-trans-hexa-dec-2-enoyl-ACP -> 14-methyl-hexa-decanoyl-ACP + NAD  (cytosol)
   Genes: bin_101.peg.1052

112. Adenosine 3',5'-bisphosphate 3'-phosphohydrolase, EC 3.1.3.7
   Adenosine 3-5-bisphosphate + H2O -> Phosphate + AMP  (cytosol)
   Genes: bin_101.peg.775

113. fatty-acid--CoA ligase (hexadecenoate), peroxisomal
   ATP + CoA + hexadecenoate -> Hexadecenoyl-CoA + PPi + AMP  (cytosol)
   Genes: bin_101.peg.1090

114. 1-Deoxy-D-xylulose kinase, EC 2.7.1.-
   1-Deoxy-D-xylulose + ATP -> ADP + H+ + 1-deoxy-D-xylulose5-phosphate  (cytosol)
   Genes: bin_101.peg.1599

115. 3-Phospho-D-glyceroyl phosphate phosphohydrolase, EC 3.6.1.7
   H2O + 1,3-Bisphospho-D-glycerate -> Phosphate + H+ + 3-Phosphoglycerate  (cytosol)
   Genes: bin_101.peg.1297 or bin_101.peg.1091

116. 11-methyl-3-oxo-dodecanoyl-ACP:NADP+ oxidoreductase, EC 1.1.1.0
   11-methyl-3-oxo-dodecanoyl-ACP + NADPH + H+ <-> NADP + 11-methyl-3-hydroxy-dodecanoyl-ACP  (cytosol)
   Genes: bin_101.peg.1838 or bin_101.peg.825

117. 11-methyl-3-hydroxy-dodecanoyl-ACP hydro-lyase, EC 4.2.1.0
   11-methyl-3-hydroxy-dodecanoyl-ACP <-> 11-methyl-trans-dodec-2-enoyl-ACP + H2O  (cytosol)
   Genes: bin_101.peg.83

118. 11-methyl-trans-dodec-2-enoyl-ACP:NAD+ oxidoreductase (A-specific), EC 1.3.1.0
   NADH + H+ + 11-methyl-trans-dodec-2-enoyl-ACP -> 11-methyl-dodecanoyl-ACP + NAD  (cytosol)
   Genes: bin_101.peg.1052

119. 15-methyl-3-oxo-hexa-decanoyl-ACP:NADP+ oxidoreductase, EC 1.1.1.0
   15-methyl-3-oxo-hexa-decanoyl-ACP + NADPH + H+ <-> NADP + 15-methyl-3-hydroxy-hexa-decanoyl-ACP  (cytosol)
   Genes: bin_101.peg.1838 or bin_101.peg.825

120. 15-methyl-3-hydroxy-hexa-decanoyl-ACP hydro-lyase, EC 4.2.1.0
   15-methyl-3-hydroxy-hexa-decanoyl-ACP <-> H2O + 15-methyl-trans-hexa-dec-2-enoyl-ACP  (cytosol)
   Genes: bin_101.peg.83

121. 15-methyl-trans-hexa-dec-2-enoyl-ACP:NAD+ oxidoreductase (A-specific), EC 1.3.1.0
   15-methyl-trans-hexa-dec-2-enoyl-ACP + NADH + H+ -> 15-methyl-hexa-decanoyl-ACP + NAD  (cytosol)
   Genes: bin_101.peg.1052

122. ATP:D-fructose 6-phosphotransferase, EC 2.7.1.1, 2.7.1.4
   D-Fructose + ATP -> ADP + H+ + D-fructose-6-phosphate  (cytosol)
   Genes: bin_101.peg.212

123. D-glucose-6-phosphate aldose-ketose-isomerase, EC 5.3.1.9
   D-glucose-6-phosphate <-> D-fructose-6-phosphate  (cytosol)
   Genes: bin_101.peg.124

124. 1-octadec-7-enoyl-sn-glycerol 3-phosphate O-acyltransferase (n-C18:1), EC 2.3.1.51
   Octadecenoyl-ACP + 1-octadec-11-enoyl-sn-glycerol 3-phosphate + H+ -> 1,2-dioctadec-11-enoyl-sn-glycerol 3-phosphate + ACP  (cytosol)
   Genes: bin_101.peg.1462

125. CDP-diacylglycerol synthetase (n-C18:1), EC 2.7.7.41
   CTP + 1,2-dioctadec-11-enoyl-sn-glycerol 3-phosphate -> PPi + H+ + CDP-1,2-dioctadec-11-enoylglycerol  (cytosol)
   Genes: bin_101.peg.1433

126. 3-hydroxyacyl-[acyl-carrier-protein] dehydratase (n-C18:0), EC 4.2.1.61
   R-3-Hydroxyoctadecanoyl-acyl-carrierprotein- <-> trans-octadec-2-enoyl-[acyl-carrier protein] + H2O  (cytosol)
   Genes: bin_101.peg.83

127. enoyl-[acyl-carrier-protein] reductase (NADH) (n-C18:0), EC 1.3.1.9
   NADH + H+ + trans-octadec-2-enoyl-[acyl-carrier protein] <-> NAD + Octadecanoyl-ACP  (cytosol)
   Genes: bin_101.peg.1052

128. 1-octadecanoyl-sn-glycerol 3-phosphate O-acyltransferase (n-C18:0), EC 2.3.1.51
   Octadecanoyl-ACP + 2 H+ + 1-octadecanoyl-sn-glycerol 3-phosphate -> ACP + 1,2-dioctadecanoyl-sn-glycerol 3-phosphate  (cytosol)
   Genes: bin_101.peg.1462

129. 3-Oxooctodecanoyl-ACP:malonyl-[acyl-carrier-protein] C-acyltransferase (decarboxylating), EC 2.3.1.0
   hexadecanoyl-acp + Malonyl-acyl-carrierprotein- -> CO2 + ACP + 3-Oxooctodecanoyl-ACP  (cytosol)
   Genes: bin_101.peg.1940 or bin_101.peg.1084

130. 3-Hydroxyoctodecanoyl-ACP:NADP+ oxidoreductase, EC 1.1.1.0
   3-Oxooctodecanoyl-ACP + NADPH + H+ <-> 3-Hydroxyoctodecanoyl-ACP + NADP  (cytosol)
   Genes: bin_101.peg.1838 or bin_101.peg.825

131. trans-Octodec-2-enoyl-ACP hydro-lyase, EC 4.2.1.0
   3-Hydroxyoctodecanoyl-ACP <-> trans-Octodec-2-enoyl-ACP + H2O  (cytosol)
   Genes: bin_101.peg.83

132. isopentadecanoyl-lipoteichoic acid synthesis (n=24), linked, N-acetylglucosamine substituted, EC 2.7.8.-
   Isopentadecanoyllipoteichoic acid (n=24), linked, unsubstituted + 24 UDP-N-acetylglucosamine <-> Isopentadecanoyllipoteichoic acid (n=24), linked, N-acetyl-D-glucosamine + 24 UDP  (cytosol)
   Genes: bin_101.peg.1095

133. 9-methyl-3-oxo-decanoyl-ACP:NADP+ oxidoreductase, EC 1.1.1.0
   9-methyl-3-oxo-decanoyl-ACP + NADPH + H+ <-> 9-methyl-3-hydroxy-decanoyl-ACP + NADP  (cytosol)
   Genes: bin_101.peg.1838 or bin_101.peg.825

134. FACOAL140(ISO), EC 6.2.1.3
   fa1 + ATP + CoA -> PPi + AMP + fa1coa  (cytosol)
   Genes: bin_101.peg.1090

135. isotetradecanoyl-1-acylglycerol-3-phosphate O-acyltransferase, EC 2.3.1.51
   fa1coa + 1-isotetradecanoyl-sn-glycerol 3-phosphate -> CoA + H+ + 1,2-diisotetradecanoyl-sn-glycerol 3-phosphate  (cytosol)
   Genes: bin_101.peg.1462

136. isotetradecanoyl-phosphatidate cytidylyltransferase, EC 2.7.7.41
   1,2-diisotetradecanoyl-sn-glycerol 3-phosphate + CTP -> CDP-1,2-diisotetradecanoylglycerol + PPi + H+  (cytosol)
   Genes: bin_101.peg.1433

137. Glycolate oxidase
   Glycolate + Ubiquinone-8 <-> Glyoxalate + Ubiquinol-8  (cytosol)
   Genes: bin_101.peg.1810 or bin_101.peg.1693

138. RXN-13329
   NH3 + Glyoxalate -> Iminoglycine + H2O  (cytosol)

139. 9-methyl-trans-dec-2-enoyl-ACP:NAD+ oxidoreductase (A-specific), EC 1.3.1.0
   9-methyl-trans-dec-2-enoyl-ACP + NADH + H+ -> 9-methyl-decanoyl-ACP + NAD  (cytosol)
   Genes: bin_101.peg.1052

140. 4-methyl-trans-pent-2-enoyl-ACP:NAD+ oxidoreductase (A-specific), EC 1.3.1.0
   4-methyl-trans-pent-2-enoyl-ACP + NADH + H+ -> 4-methyl-pentanoyl-ACP + NAD  (cytosol)
   Genes: bin_101.peg.1052

141. 12-methyl-trans-tridec-2-enoyl-ACP:NAD+ oxidoreductase (A-specific), EC 1.3.1.0
   12-methyl-trans-tridec-2-enoyl-ACP + NADH + H+ -> 12-methyl-tridecanoyl-ACP + NAD  (cytosol)
   Genes: bin_101.peg.1052

142. peptide-methionine:thioredoxin-disulfide S-oxidoreductase, EC 1.8.4.12
   Peptide-L-methionine + H2O + trdox <-> Peptide-L-methionine (R)-S-oxide + trdrd  (cytosol)
   Genes: bin_101.peg.157

143. Glycerone phosphate phosphohydrolase (alkaline optimum), EC 3.1.3.1, 3.1.3.2
   H2O + Glycerone-phosphate -> Phosphate + Glycerone  (cytosol)
   Genes: bin_101.peg.1371

144. FACOAL170(ISO), EC 6.2.1.3
   fa11 + ATP + CoA -> PPi + AMP + fa11coa  (cytosol)
   Genes: bin_101.peg.1090

145. isoheptadecanoyl-1-acylglycerol-3-phosphate O-acyltransferase, EC 2.3.1.51
   fa11coa + 1-isoheptadecanoyl-sn-glycerol 3-phosphate -> 1,2-diisoheptadecanoyl-sn-glycerol 3-phosphate + CoA + H+  (cytosol)
   Genes: bin_101.peg.1462

146. isoheptadecanoyl-phosphatidate cytidylyltransferase, EC 2.7.7.41
   CTP + 1,2-diisoheptadecanoyl-sn-glycerol 3-phosphate -> PPi + H+ + CDP-1,2-diisoheptadecanoylglycerol  (cytosol)
   Genes: bin_101.peg.1433

147. stearoyl-lipoteichoic acid synthesis (n=24), linked, N-acetylglucosamine substituted, EC 2.7.8.-
   Stearoyllipoteichoic acid (n=24), linked, unsubstituted + 24 UDP-N-acetylglucosamine <-> Stearoyllipoteichoic acid (n=24), linked, N-acetyl-D-glucosamine + 24 UDP  (cytosol)
   Genes: bin_101.peg.1095

148. FACOAL150(ISO), EC 6.2.1.3
   fa3 + ATP + CoA -> PPi + AMP + fa3coa  (cytosol)
   Genes: bin_101.peg.1090

149. isopentadecanoyl-1-acylglycerol-3-phosphate O-acyltransferase, EC 2.3.1.51
   fa3coa + 1-isopentadecanoyl-sn-glycerol 3-phosphate -> 1,2-diisopentadecanoyl-sn-glycerol 3-phosphate + CoA + H+  (cytosol)
   Genes: bin_101.peg.1462

150. isopentadecanoyl-phosphatidate cytidylyltransferase, EC 2.7.7.41
   CTP + 1,2-diisopentadecanoyl-sn-glycerol 3-phosphate -> PPi + H+ + CDP-1,2-diisopentadecanoylglycerol  (cytosol)
   Genes: bin_101.peg.1433

151. Dihydrolipoamide:NAD+ oxidoreductase, EC 1.8.1.4
   Dihydrolipoamide + NAD <-> Lipoamide + NADH + H+  (cytosol)
   Genes: bin_101.peg.1933

152. isohexadecanoyl-lipoteichoic acid synthesis (n=24), linked, N-acetylglucosamine substituted, EC 2.7.8.-
   Isohexadecanoyllipoteichoic acid (n=24), linked, unsubstituted + 24 UDP-N-acetylglucosamine <-> Isohexadecanoyllipoteichoic acid (n=24), linked, N-acetyl-D-glucosamine + 24 UDP  (cytosol)
   Genes: bin_101.peg.1095

153. nucleoside-triphosphatase (XTP), EC 3.6.1.-, 3.6.1.15
   H2O + XTP -> XDP + Phosphate + H+  (cytosol)
   Genes: bin_101.peg.122

154. 6-methyl-3-oxo-heptanoyl-ACP:NADP+ oxidoreductase, EC 1.1.1.0
   6-methyl-3-oxo-heptanoyl-ACP + NADPH + H+ <-> 6-methyl-3-hydroxy-heptanoyl-ACP + NADP  (cytosol)
   Genes: bin_101.peg.1838 or bin_101.peg.825

155. 8-methyl-trans-non-2-enoyl-ACP:NAD+ oxidoreductase (A-specific), EC 1.3.1.0
   8-methyl-trans-non-2-enoyl-ACP + NADH + H+ -> 8-methyl-nonanoyl-ACP + NAD  (cytosol)
   Genes: bin_101.peg.1052

156. Undecaprenyl-diphospho-N-acetylmuramoyl-(N-acetylglucosamine)-, EC 6.3.1.2
   Undecaprenyl-diphospho-N-acetylmuramoyl--N-acetylglucosamine-L-ala-D-glu-meso-2-6-diaminopimeloyl-D-ala-D-ala + ATP + NH3 -> Undecaprenyl-diphospho-N-acetylmuramoyl-(N-acetylglucosamine)-L-alanyl-D-glutaminyl-meso-2,6-diaminopimeloyl-D-alanyl-D-alanine + ADP + Phosphate + H+  (cytosol)
   Genes: bin_101.peg.573 or bin_101.peg.1728

157. 3-hydroxyacyl-[acyl-carrier-protein] dehydratase (n-C14:1), EC 4.2.1.61
   (R)-3-hydroxy-cis-myristol-7-eoyl-[acyl-carrier protein] <-> trans-3-cis-7-myristoleoyl-[acyl-carrier protein] + H2O  (cytosol)
   Genes: bin_101.peg.83

158. 8-methyl-3-oxo-decanoyl-ACP:NADP+ oxidoreductase, EC 1.1.1.0
   8-methyl-3-oxo-decanoyl-ACP + NADPH + H+ <-> 8-methyl-3-hydroxy-decanoyl-ACP + NADP  (cytosol)
   Genes: bin_101.peg.1838 or bin_101.peg.825

159. 4-methyl-3-oxo-hexanoyl-ACP:NADP+ oxidoreductase, EC 1.1.1.0
   4-methyl-3-oxo-hexanoyl-ACP + NADPH + H+ <-> NADP + 4-methyl-3-hydroxy-hexanoyl-ACP  (cytosol)
   Genes: bin_101.peg.1838 or bin_101.peg.825

160. 4-methyl-3-hydroxy-hexanoyl-ACP hydro-lyase, EC 4.2.1.0
   4-methyl-3-hydroxy-hexanoyl-ACP <-> 4-methyl-trans-hex-2-enoyl-ACP + H2O  (cytosol)
   Genes: bin_101.peg.83

161. 4-methyl-trans-hex-2-enoyl-ACP:NAD+ oxidoreductase (A-specific), EC 1.3.1.0
   NADH + H+ + 4-methyl-trans-hex-2-enoyl-ACP -> 4-methyl-hexanoyl-ACP + NAD  (cytosol)
   Genes: bin_101.peg.1052

162. myristoyl-lipoteichoic acid synthesis (n=24), linked, N-acetylglucosamine substituted, EC 2.7.8.-
   Myristoyllipoteichoic acid (n=24), linked, unsubstituted + 24 UDP-N-acetylglucosamine <-> Myristoyllipoteichoic acid (n=24), linked, N-acetyl-D-glucosamine + 24 UDP  (cytosol)
   Genes: bin_101.peg.1095

163. 10-methyl-3-oxo-dodecanoyl-ACP:NADP+ oxidoreductase, EC 1.1.1.0
   10-methyl-3-oxo-dodecanoyl-ACP + NADPH + H+ <-> NADP + 10-methyl-3-hydroxy-dodecanoyl-ACP  (cytosol)
   Genes: bin_101.peg.1838 or bin_101.peg.825

164. 10-methyl-3-hydroxy-dodecanoyl-ACP hydro-lyase, EC 4.2.1.0
   10-methyl-3-hydroxy-dodecanoyl-ACP <-> 10-methyl-trans-dodec-2-enoyl-ACP + H2O  (cytosol)
   Genes: bin_101.peg.83

165. 10-methyl-trans-dodec-2-enoyl-ACP:NAD+ oxidoreductase (A-specific), EC 1.3.1.0
   NADH + H+ + 10-methyl-trans-dodec-2-enoyl-ACP -> 10-methyl-dodecanoyl-ACP + NAD  (cytosol)
   Genes: bin_101.peg.1052

166. 12-methyl-3-oxo-tridecanoyl-ACP:NADP+ oxidoreductase, EC 1.1.1.0
   12-methyl-3-oxo-tridecanoyl-ACP + NADPH + H+ <-> 12-methyl-3-hydroxy-tridecanoyl-ACP + NADP  (cytosol)
   Genes: bin_101.peg.1838 or bin_101.peg.825

167. isotetradecanoyl-lipoteichoic acid synthesis (n=24), linked, N-acetylglucosamine substituted, EC 2.7.8.-
   Isotetradecanoyllipoteichoic acid (n=24), linked, unsubstituted + 24 UDP-N-acetylglucosamine <-> Isotetradecanoyllipoteichoic acid (n=24), linked, N-acetyl-D-glucosamine + 24 UDP  (cytosol)
   Genes: bin_101.peg.1095

168. fatty-acid--CoA ligase (octadecenoate)
   octadecenoate + ATP + CoA -> Octadecenoyl-CoA + PPi + AMP  (cytosol)
   Genes: bin_101.peg.1090

169. (S)-2-Aceto-2-hydroxybutanoate pyruvate-lyase (carboxylating), EC 2.2.1.6
   2-Oxobutyrate + 2-Hydroxyethyl-ThPP <-> TPP + 2-Aceto-2-hydroxybutanoate  (cytosol)
   Genes: bin_101.peg.469 and bin_101.peg.468

170. rxn42230_c0, EC 2.5.1.17
   Reduced-Flavoproteins + 2 Cbi(II) + 2 ATP <-> Oxidized-Flavoproteins + 3 H+ + 2 Triphosphate + 2 Adenosyl cobinamide  (cytosol)
   Genes: bin_101.peg.68

171. adenylate kinase (Inorganic triphosphate)
   AMP + Triphosphate <-> ADP + PPi  (cytosol)
   Genes: bin_101.peg.598

172. rxn04132
   5-Hydroxyisourate + H2O -> CO2 + H+ + (R)-Allantoin  (cytosol)

173. rxn04133
   H2O + 5-Hydroxyisourate -> Allantoin + CO2 + H+  (cytosol)

174. enterobactin Fe(III) binding (spontaneous)
   Enterobactin + fe3 -> Fe-enterochlin  (extracellular space)

175. rxn12008, EC 2.5.1.-
   all-trans-Heptaprenyl diphosphate + Isopentenyldiphosphate -> Farnesylfarnesylgeraniol + PPi + H+  (cytosol)

176. O-Succinylbenzoyl-CoA 1,4-dihydroxy-2-naphthoate-lyase, EC 4.1.3.36
   Succinylbenzoyl-CoA -> CoA + 1-4-Dihydroxy-2-naphthoate  (cytosol)

177. LPS heptose kinase I (LPS core synthesis)
   heptosyl-heptosyl-kdo2-lipidA + ATP -> phospho-heptosyl-heptosyl-kdo2-lipidA + ADP + 4 H+  (cytosol)

178. heptosyltransferase III (LPS core synthesis)
   ADP-L-glycero-D-manno-heptose + phospho-heptosyl-heptosyl-kdo2-lipidA -> ADP + heptosyl-phospho-heptosyl-heptosyl-kdo2-lipidA  (cytosol)

179. LPS heptose kinase II (LPS core synthesis)
   heptosyl-phospho-heptosyl-heptosyl-kdo2-lipidA + ATP -> phospho-heptosyl-phospho-heptosyl-heptosyl-kdo2-lipidA + ADP + H+  (cytosol)

180. 3-deoxy-D-manno-octulosonic acid transferase III (LPS core biosynthesis)
   CMP-KDO + phospho-heptosyl-phospho-heptosyl-heptosyl-kdo2-lipidA -> CMP + H+ + kdo-phospho-heptosyl-phospho-heptosyl-heptosyl-kdo2-lipidA  (cytosol)

181. rhamnosyltransferase I (LPS core biosynthesis)
   dTDP-rhamnose + kdo-phospho-heptosyl-phospho-heptosyl-heptosyl-kdo2-lipidA + 4 H+ -> inner core oligosaccharide lipid A + dTDP  (cytosol)

182. glucosyltransferase I (LPS core synthesis)
   UDP-glucose + inner core oligosaccharide lipid A -> UDP + 4 H+ + glucosyl-inner core oligosaccharide lipid A  (cytosol)

183. galactosyltransferase I (LPS core synthesis)
   glucosyl-inner core oligosaccharide lipid A + UDP-glucose -> galactosyl-glucosyl-inner core oligosaccharide lipid A + UDP  (cytosol)

184. glucosyltransferase II (LPS core synthesis)
   UDP-glucose + galactosyl-glucosyl-inner core oligosaccharide lipid A -> UDP + glucosyl-galactosyl-glucosyl-inner core oligosaccharide lipid A  (cytosol)

185. glucosyltransferase III (LPS core synthesis)
   glucosyl-galactosyl-glucosyl-inner core oligosaccharide lipid A + UDP-glucose -> UDP + glucosyl-glucosyl-galactosyl-glucosyl-inner core oligosaccharide lipid A  (cytosol)

186. heptosyltransferase IV (LPS core synthesis)
   glucosyl-glucosyl-galactosyl-glucosyl-inner core oligosaccharide lipid A + ADP-L-glycero-D-manno-heptose -> ADP + core oligosaccharide lipid A  (cytosol)

187. Biotin synthase
   Dethiobiotin + H2O + ATP + 2 NAD + H2S -> 2 NADH + PPi + AMP + 3 H+ + BIOT  (cytosol)

188. diacylglycerol kinase (n-C18:0), EC 2.7.1.107
   1,2-Diacyl-sn-glycerol dioctadecanoyl + ATP -> ADP + 1,2-dioctadecanoyl-sn-glycerol 3-phosphate  (cytosol)

189. 1,4-alpha-glucan-branching enzyme
   Phosphate + Glycogen -> Glucose-1-phosphate + glycogen(n-1)  (cytosol)

190. RXN-7678
   NADP + Chlorophyll b -> NADPH + O2 + 7(1)-Hydroxychlorophyll a  (cytosol)

191. biotin-carboxyl-carrier-protein:carbon-dioxide ligase (ADP-forming), EC 6.3.4.14
   H2CO3 + Holo-[carboxylase] + ATP -> Carboxybiotin-carboxyl-carrier protein + ADP + Phosphate + H+  (cytosol)
   Genes: bin_101.peg.456 and bin_101.peg.455

192. Acetyl-CoA:carbon-dioxide ligase (ADP-forming), EC 6.4.1.2
   Acetyl-CoA + Carboxybiotin-carboxyl-carrier protein -> Malonyl-CoA + Holo-[carboxylase]  (cytosol)
   Genes: bin_101.peg.408 and bin_101.peg.407

193. NADH dehydrogenase (menaquinone-8 & 0 protons), EC 1.6.5.3
   Menaquinone 8 + NADH + H+ -> Menaquinol 8 + NAD  (cytosol)
   Genes: bin_101.peg.1855

194. quinone reductase, EC 1.6.5.2, 1.6.5.3
   2-Demethylmenaquinone 8 + NADH + H+ -> 2-Demethylmenaquinol 8 + NAD  (cytosol)
   Genes: bin_101.peg.1855

195. fumarate reductase, EC 1.3.99.1
   Fumarate + 2-Demethylmenaquinol 8 -> Succinate + 2-Demethylmenaquinone 8  (cytosol)

196. Glycolate oxidase
   Glycolate + 2-Demethylmenaquinone 8 -> Glyoxalate + 2-Demethylmenaquinol 8  (cytosol)
   Genes: bin_101.peg.1810 or bin_101.peg.1693

197. S-adenosylmethione:2-demethylmenaquinone methyltransferase
   S-Adenosyl-L-methionine + 2-Demethylmenaquinone 8 -> S-Adenosyl-homocysteine + H+ + Menaquinone 8  (cytosol)

198. Glycolate oxidase
   Glycolate + Menaquinone 8 -> Glyoxalate + Menaquinol 8  (cytosol)
   Genes: bin_101.peg.1810 or bin_101.peg.1693

199. UTP:pyruvate 2-O-phosphotransferase, EC 2.7.1.40
   UTP + Pyruvate -> UDP + Phosphoenolpyruvate + H+  (cytosol)
   Genes: bin_101.peg.48

200. pyruvate ferredoxin oxidoreductase, EC 1.2.7.1
   Reducedferredoxin + CO2 + Acetyl-CoA + H+ <-> Oxidizedferredoxin + CoA + Pyruvate  (cytosol)
   Genes: bin_101.peg.567 or bin_101.peg.565 or bin_101.peg.568

201. CTP:pyruvate 2-O-phosphotransferase, EC 2.7.1.40
   Pyruvate + CTP -> Phosphoenolpyruvate + H+ + CDP  (cytosol)
   Genes: bin_101.peg.48

202. pyruvate carboxylase
   H2O + ATP + CO2 + Pyruvate -> ADP + Phosphate + Oxaloacetate + 2 H+  (cytosol)

203. 2-oxoglutarate synthase (rev), EC 1.2.7.3
   CO2 + H+ + Succinyl-CoA + Reducedferredoxin <-> CoA + 2-Oxoglutarate + Oxidizedferredoxin  (cytosol)
   Genes: bin_101.peg.1999

204. 3-(indol-3-yl)pyruvate:ferredoxin oxidoreductase (decarboxylating,CoA-indole-acetylating), EC 1.2.7.8
   Indolepyruvate + CoA + Oxidizedferredoxin <-> S-2-(Indol-3-yl)acetyl-CoA + CO2 + Reducedferredoxin  (cytosol)
   Genes: bin_101.peg.1651 or bin_101.peg.1650